Inorganic Ion Transport and Metabolism in an organism or community that the file does not name
Subsystem of E. coli iJR904 (bioasp/meneco-pp), a genome-scale metabolic model of an organism or community that the file does not name. It holds 91 reactions.
The model file names no subsystems; reactions are grouped by the subsystem or pathway that their identifiers have in BiGG, VMH, KEGG or MetaCyc, so a group may be only a fragment of its pathway.

1. Silver transport out via proton antiport (AGt3)
   Silver [cytosol] + H+ [extraorganism] => H+ [cytosol] + Silver [extraorganism]

2. Aerobactin reductase (ARBTNR2)
   2 arbtn-fe3 + Reduced FMN => 2 H+ + FMN C17H19N4O9P + 2 Fe2+ + 2 Aerobactin minus Fe3  (cytosol)

3. Aerobactin secretion (to periplasm) (ARBTNtpp)
   Aerobactin minus Fe3 [cytosol] + H+ [periplasm] => H+ [cytosol] + Aerobactin minus Fe3 [periplasm]

4. Iron (Fe+2) transport out via proton antiport (periplasm) (FE2t3pp)
   Fe2+ [cytosol] + H+ [periplasm] => H+ [cytosol] + Fe2+ [periplasm]

5. Iron (II) transport via ABC system (periplasm) (FE2abcpp)
   ATP C10H12N5O13P3 [cytosol] + H2O [cytosol] + Fe2+ [periplasm] => ADP C10H12N5O10P2 [cytosol] + H+ [cytosol] + Phosphate [cytosol] + Fe2+ [cytosol]

6. Iron (II) transport in via proton symport (periplasm) (FE2t2pp)
   Fe2+ [periplasm] + H+ [periplasm] => H+ [cytosol] + Fe2+ [cytosol]

7. Iron (+2) transport in via permease (no H+) (FE2tpp)
   Fe2+ [periplasm] => Fe2+ [cytosol]

8. Aerobactin reductase (ARBTNR3)
   2 arbtn-fe3 + Reduced riboflavin => 2 H+ + Riboflavin C17H20N4O6 + 2 Fe2+ + 2 Aerobactin minus Fe3  (cytosol)

9. Aerobactin Fe-loading reaction (spontaneous) (ARBTNexs)
   Aerobactin minus Fe3 + Iron (Fe3+) => arbtn-fe3  (extraorganism)

10. Calcium / sodium antiporter (1:1) (CAt6pp)
   Calcium [cytosol] + Sodium [periplasm] <=> Calcium [periplasm] + Sodium [cytosol]

11. Chloride transport out via proton antiport (2:1) (periplasm) (CLt3_2pp)
   H+ [cytosol] + 2 Chloride [periplasm] => 2 Chloride [cytosol] + H+ [periplasm]

12. Cobalt (Co+2) ABC transporter (periplasm) (COBALT2abcpp)
   ATP C10H12N5O13P3 [cytosol] + Co2+ [cytosol] + H2O [cytosol] => ADP C10H12N5O10P2 [cytosol] + Co2+ [periplasm] + H+ [cytosol] + Phosphate [cytosol]

13. Cobalt (Co+2) transport out via proton antiport (periplasm) (COBALT2t3pp)
   Co2+ [cytosol] + H+ [periplasm] => Co2+ [periplasm] + H+ [cytosol]

14. Coprogen(Fe(III)) reductase (CPGNR1)
   2 Coprogen + FADH2 => 2 H+ + 2 Fe2+ + FAD + 2 cpgn-un  (cytosol)

15. Coprogen unloaded secretion (CPGNUtpp)
   cpgn-un [cytosol] + H+ [periplasm] => H+ [cytosol] + cpgn-un [periplasm]

16. Coprogen(Fe(III)) reductase (CPGNR2)
   2 Coprogen + Reduced FMN => 2 H+ + FMN C17H19N4O9P + 2 Fe2+ + 2 cpgn-un  (cytosol)

17. Coprogen(Fe(III)) reductase (CPGNR3)
   2 Coprogen + Reduced riboflavin => 2 H+ + Riboflavin C17H20N4O6 + 2 Fe2+ + 2 cpgn-un  (cytosol)

18. Coprogen Fe-loading reaction (spontaneaous) (CPGNexs)
   cpgn-un + Iron (Fe3+) => Coprogen  (extraorganism)

19. Copper (Cu +1) ABC transporter (periplasm) (CU1abcpp), EC 3.6.3.54
   ATP C10H12N5O13P3 [cytosol] + Cu+ [cytosol] + H2O [cytosol] => ADP C10H12N5O10P2 [cytosol] + H+ [cytosol] + Cu+ [periplasm] + Phosphate [cytosol]

20. Cuprous Oxidase (Cu+1) (CU1Opp), EC 1.16.3
   4 Cu+ + 4 H+ + O2 => 2 H2O + 4 Copper  (periplasm)

21. Copper transport in via permease (no H+) (CU2tpp)
   Copper [periplasm] => Copper [cytosol]

22. Copper (Cu+2) ABC transporter (periplasm) (CU2abcpp), EC 3.6.3, 3.6.3.4
   ATP C10H12N5O13P3 [cytosol] + Copper [cytosol] + H2O [cytosol] => ADP C10H12N5O10P2 [cytosol] + H+ [cytosol] + Phosphate [cytosol] + Copper [periplasm]

23. Cyanide sulfurtransferase (periplasmic) (CYANSTpp), EC 2.8.1.1
   Hydrogen cyanide + Thiosulfate => Thiocyanate + Sulfite + H+  (periplasm)

24. Enterochelin Esterase (Fe containing) (ENTERES2)
   Fe-enterobactin + 3 H2O => 3 H+ + Iron (Fe3+) + 3 2,3-dihydroxybenzoylserine  (cytosol)

25. FMNH2-dependent monooxygenase (FDMO), EC 1.14.14.5
   Reduced FMN + Isethionic acid + O2 => Sulfite + H+ + FMN C17H19N4O9P + Glycolaldehyde + H2O  (cytosol)

26. FMNH2-dependent monooxygenase (ethanesulfonate) (FDMO3)
   Ethanesulfonate + Reduced FMN + O2 => Sulfite + H+ + FMN C17H19N4O9P + H2O + Acetaldehyde  (cytosol)

27. FMNH2-dependent monooxygenase (butanesulfonate) (FDMO4), EC 1.14.14.5
   Butanesulfonate + Reduced FMN + O2 => Sulfite + H+ + FMN C17H19N4O9P + H2O + Butanal C4H8O  (cytosol)

28. FMNH2-dependent monooxygenase (sulfoacetate) (FDMO6)
   Reduced FMN + O2 + Sulfoacetate => Sulfite + H+ + FMN C17H19N4O9P + H2O + Glyoxylate  (cytosol)

29. Iron transport from ferric-dicitrate via ABC system (periplasm) (FE3DCITabcpp)
   ATP C10H12N5O13P3 [cytosol] + H2O [cytosol] + Fe(III)dicitrate [periplasm] => ADP C10H12N5O10P2 [cytosol] + H+ [cytosol] + Iron (Fe3+) [cytosol] + 2 Citrate [cytosol] + Phosphate [cytosol]

30. Ferric 2,3-dihydroxybenzoylserine transport via ABC system (periplasm) (FE3DHBZSabcpp)
   ATP C10H12N5O13P3 [cytosol] + H2O [cytosol] + Ferric 2,3-dihydroxybenzoylserine [periplasm] => ADP C10H12N5O10P2 [cytosol] + H+ [cytosol] + Ferric 2,3-dihydroxybenzoylserine [cytosol] + Phosphate [cytosol]

31. Release of Fe(III) from ferric 2,3-dihydroxybenzoylserine (FE3DHBZR)
   Ferric 2,3-dihydroxybenzoylserine => Iron (Fe3+) + 2,3-dihydroxybenzoylserine  (cytosol)

32. Fe(III)hydroxamate unloaded secretion (extracellular) (FE3HOXUtpp)
   fe3hox-un [periplasm] + H+ [periplasm] => H+ [cytosol] + fe3hox-un [extraorganism]

33. Fe(III) hydroxamate Fe-loading reaction (spontaneaous) (FE3HOXexs)
   Iron (Fe3+) + fe3hox-un => Fe(III)hydroxamate  (extraorganism)

34. Ferric-dicitrate transport via ABC system (periplasm) (FE3HOXabcpp)
   ATP C10H12N5O13P3 [cytosol] + H2O [cytosol] + Fe(III)hydroxamate [periplasm] => ADP C10H12N5O10P2 [cytosol] + H+ [cytosol] + Fe(III)hydroxamate [cytosol] + Phosphate [cytosol]

35. Fe(III)hydroxamate reductase (FE3HOXR2)
   2 Fe(III)hydroxamate + Reduced FMN => 2 H+ + FMN C17H19N4O9P + 2 fe3hox-un + 2 Fe2+  (cytosol)

36. Fe(III)hydroxamate reductase (FE3HOXR3)
   2 Fe(III)hydroxamate + Reduced riboflavin => 2 H+ + 2 fe3hox-un + Riboflavin C17H20N4O6 + 2 Fe2+  (cytosol)

37. Iron (III) transport via ABC system (periplasm to cytoplasm) (FE3abcpp), EC 3.6.3.30
   ATP C10H12N5O13P3 [cytosol] + H2O [cytosol] + Iron (Fe3+) [periplasm] => ADP C10H12N5O10P2 [cytosol] + H+ [cytosol] + Iron (Fe3+) [cytosol] + Phosphate [cytosol]

38. Ferrichrome transport via ABC system (periplasm) (FECRMabcpp), EC 3.6.3.34
   ATP C10H12N5O13P3 [cytosol] + H2O [cytosol] + Ferrichrome [periplasm] => ADP C10H12N5O10P2 [cytosol] + H+ [cytosol] + Phosphate [cytosol] + Ferrichrome [cytosol]

39. Ferrichrome reductase (FECRMR1)
   FADH2 + 2 Ferrichrome => 2 H+ + 2 fecrm-un + 2 Fe2+ + FAD  (cytosol)

40. Ferrichrome (minus Fe) secretion (to periplasm) (FECRMUtpp)
   fecrm-un [cytosol] + H+ [periplasm] => fecrm-un [periplasm] + H+ [cytosol]

41. Ferrichrome (minus Fe) secretion (to extracellular) (FECRMUtex)
   fecrm-un [periplasm] + H+ [periplasm] => H+ [cytosol] + fecrm-un [extraorganism]

42. Ferrichrome Fe(III)-loading reaction (spontaneous) (FECRMexs)
   Iron (Fe3+) + fecrm-un => Ferrichrome  (extraorganism)

43. Ferrichrome reductase (FECRMR3)
   2 Ferrichrome + Reduced riboflavin => 2 H+ + 2 fecrm-un + Riboflavin C17H20N4O6 + 2 Fe2+  (cytosol)

44. Fe-enterobactin reduction (Fe(III)-unloading) (FEENTERR1)
   FADH2 + 2 Fe-enterobactin => 2 H+ + 2 Enterochelin + 2 Fe2+ + FAD  (cytosol)

45. Fe-enterobactin reduction (Fe(III)-unloading) (FEENTERR2)
   2 Fe-enterobactin + Reduced FMN => 2 H+ + FMN C17H19N4O9P + 2 Enterochelin + 2 Fe2+  (cytosol)

46. Enterochelin transport (secretion periplasm) (FEENTERtex)
   Enterochelin [periplasm] + H+ [periplasm] => H+ [cytosol] + Enterochelin [extraorganism]

47. Enterobactin Fe(III) binding (spontaneous) (FEENTERexs)
   Enterochelin + Iron (Fe3+) => Fe-enterobactin  (extraorganism)

48. Ferroxamine (minus Fe3) secretion (to extracellular) (FEOXAMUtex)
   feoxam-un [periplasm] + H+ [periplasm] => H+ [cytosol] + feoxam-un [extraorganism]

49. Ferroxamine Fe3-loading reaction (spontaneous) (FEOXAMexs)
   Iron (Fe3+) + feoxam-un => Generic ferrioxamine-Fe-III  (extraorganism)

50. Ferroxamine transport via ABC system (periplasm) (FEOXAMabcpp)
   ATP C10H12N5O13P3 [cytosol] + H2O [cytosol] + Generic ferrioxamine-Fe-III [periplasm] => ADP C10H12N5O10P2 [cytosol] + H+ [cytosol] + Phosphate [cytosol] + Generic ferrioxamine-Fe-III [cytosol]

51. Ferroxamine reductase (FEOXAMR1)
   FADH2 + 2 Generic ferrioxamine-Fe-III => 2 H+ + 2 feoxam-un + 2 Fe2+ + FAD  (cytosol)

52. Ferroxamine reductase (FEOXAMR2)
   2 Generic ferrioxamine-Fe-III + Reduced FMN => 2 H+ + FMN C17H19N4O9P + 2 feoxam-un + 2 Fe2+  (cytosol)

53. Ferroxamine reductase (FEOXAMR3)
   2 Generic ferrioxamine-Fe-III + Reduced riboflavin => 2 H+ + 2 feoxam-un + Riboflavin C17H20N4O6 + 2 Fe2+  (cytosol)

54. Hydrogen sulfide oxidation (H2SO)
   Hydrogen sulfide + 2 O2 => 2 H+ + Sulfate  (cytosol)

55. Mercury (Hg+2) ABC transporter (periplasm) (HG2abcpp)
   ATP C10H12N5O13P3 [cytosol] + H2O [cytosol] + Mercury charged 2 Hg [cytosol] => ADP C10H12N5O10P2 [cytosol] + H+ [cytosol] + Mercury charged 2 Hg [periplasm] + Phosphate [cytosol]

56. Mercury (Hg+2) transport out via proton antiport (periplasm) (HG2t3pp)
   Mercury charged 2 Hg [cytosol] + H+ [periplasm] => H+ [cytosol] + Mercury charged 2 Hg [periplasm]

57. Magnesium (Mg+2) transport in/out via proton antiport (periplasm) (MG2t3_2pp)
   2 H+ [cytosol] + Magnesium [periplasm] <=> 2 H+ [periplasm] + Magnesium [cytosol]

58. Magnesium (+2) transport in via diffusion (MG2tpp)
   Magnesium [periplasm] => Magnesium [cytosol]

59. Magnesium (Mg+2) ABC transporter (ubtake, periplasm) (MG2uabcpp), EC 3.6.3.2
   ATP C10H12N5O13P3 [cytosol] + H2O [cytosol] + Magnesium [periplasm] => ADP C10H12N5O10P2 [cytosol] + H+ [cytosol] + Phosphate [cytosol] + Magnesium [cytosol]

60. Molybdate transport via ABC system (periplasm) (MOBDabcpp), EC 3.6.3.29
   ATP C10H12N5O13P3 [cytosol] + H2O [cytosol] + Molybdate [periplasm] => ADP C10H12N5O10P2 [cytosol] + Molybdate [cytosol] + H+ [cytosol] + Phosphate [cytosol]

61. Nitrious oxide transport (diffusion) (N2Otpp)
   Nitrous oxide [periplasm] <=> Nitrous oxide [cytosol]

62. Sodium proton antiporter (H:NA is 1.5) (periplasm) (NAt3_1p5pp)
   2 Sodium [cytosol] + 3 H+ [periplasm] => 3 H+ [cytosol] + 2 Sodium [periplasm]

63. Sodium transport out via proton antiport (cytoplasm to periplasm) (NAt3pp)
   Sodium [cytosol] + H+ [periplasm] => H+ [cytosol] + Sodium [periplasm]

64. Ammonia reversible transport (periplasm) (NH4tpp)
   Ammonium [periplasm] <=> Ammonium [cytosol]

65. Nickle (Ni+2) ABC transporter (periplasm) (NI2abcpp), EC 3.6.3.24
   ATP C10H12N5O13P3 [cytosol] + H2O [cytosol] + Nickel [cytosol] => ADP C10H12N5O10P2 [cytosol] + H+ [cytosol] + Phosphate [cytosol] + Nickel [periplasm]

66. Nickle (Ni+2) transport out via proton antiport (periplasm) (NI2t3pp)
   Nickel [cytosol] + H+ [periplasm] => H+ [cytosol] + Nickel [periplasm]

67. NO transport (diffusion) (NOtpp)
   Nitric oxide [periplasm] <=> Nitric oxide [cytosol]

68. O2 transport via diffusion (periplasm) (O2tpp)
   O2 [periplasm] <=> O2 [cytosol]

69. Phosphate transport via ABC system (uptake, periplasm) (PIuabcpp), EC 3.6.3.27
   ATP C10H12N5O13P3 [cytosol] + H2O [cytosol] + Phosphate [periplasm] => ADP C10H12N5O10P2 [cytosol] + H+ [cytosol] + 2 Phosphate [cytosol]

70. Selenate reductase (SELR)
   Menaquinol 8 + Selenate => Menaquinone 8 + H2O + Selenite  (cytosol)

71. Selenate glutathione reductase (SELGTHR)
   4 Reduced glutathione + 2 H+ + Selenite => 3 H2O + Oxidized glutathione + Selenodiglutathione  (cytosol)

72. Selenate glutathione reductase II (SELGTHR2)
   Selenodiglutathione + H+ + NADPH => Reduced glutathione + NADP+ + Glutathiolselenolate  (cytosol)

73. Selenate glutathione reductase III (SELGTHR3)
   Glutathiolselenolate + NADPH => Reduced glutathione + NADP+ + Selenide  (cytosol)

74. Arsenate reductase (ASR), EC 1.20.4.1
   Arsenate + 2 Reduced glutathione => H2O + Oxidized glutathione + Arsenite  (cytosol)

75. Selenite transport via proton symport (periplasm) (SLNTtpp)
   H+ [periplasm] + Selenite [periplasm] => H+ [cytosol] + Selenite [cytosol]

76. SO2 transport via diffusion (periplasm) (SO2tpp)
   Sulfur dioxide [periplasm] <=> Sulfur dioxide [cytosol]

77. Sulfate transport in via proton symport (periplasm to cytoplasm) (SO4t2pp)
   H+ [periplasm] + Sulfate [periplasm] => H+ [cytosol] + Sulfate [cytosol]

78. Sulfate transport via ABC system (periplasm) (SULabcpp), EC 3.6.3.25
   ATP C10H12N5O13P3 [cytosol] + H2O [cytosol] + Sulfate [periplasm] => ADP C10H12N5O10P2 [cytosol] + H+ [cytosol] + Sulfate [cytosol] + Phosphate [cytosol]

79. Tungstate transport via ABC system (periplasm) (TUNGSabcpp), EC 3.6.3.55
   ATP C10H12N5O13P3 [cytosol] + H2O [cytosol] + Tungstate [periplasm] => ADP C10H12N5O10P2 [cytosol] + H+ [cytosol] + Tungstate [cytosol] + Phosphate [cytosol]

80. Cadmium (Cd+2) ABC transporter (periplasm) (CD2abcpp), EC 3.6.3.3, 3.6.3.46
   ATP C10H12N5O13P3 [cytosol] + Cadmium [cytosol] + H2O [cytosol] => ADP C10H12N5O10P2 [cytosol] + Cadmium [periplasm] + H+ [cytosol] + Phosphate [cytosol]

81. Cadmium (+2) transport in via permease (no H+) (CD2tpp)
   Cadmium [periplasm] => Cadmium [cytosol]

82. Cadmium (Cd+2) transport out via proton antiport (periplasm) (CD2t3pp)
   Cadmium [cytosol] + H+ [periplasm] => Cadmium [periplasm] + H+ [cytosol]

83. Potassium transport in via proton symport (periplasm) (Kt2pp)
   H+ [periplasm] + Potassium [periplasm] => H+ [cytosol] + Potassium [cytosol]

84. Potassium transport out via proton antiport (periplasm) (Kt3pp)
   Potassium [cytosol] + H+ [periplasm] => H+ [cytosol] + Potassium [periplasm]

85. Manganese (Mn+2) transport out via proton antiport (periplasm) (MN2t3pp)
   Manganese [cytosol] + H+ [periplasm] => H+ [cytosol] + Manganese [periplasm]

86. Manganese transport in via permease (no H+) (MN2tpp)
   Manganese [periplasm] => Manganese [cytosol]

87. Nitrite transport in via proton symport, reversible (periplasm) (NO2t2rpp)
   H+ [periplasm] + Nitrite [periplasm] <=> Nitrite [cytosol] + H+ [cytosol]

88. Nitrate transport in via nitrite antiport (periplasm) (NO3t7pp)
   Nitrite [cytosol] + Nitrate [periplasm] => Nitrate [cytosol] + Nitrite [periplasm]

89. Zinc (Zn+2) ABC transporter, efflux (periplasm) (ZN2abcpp), EC 3.6.3.5
   ATP C10H12N5O13P3 [cytosol] + H2O [cytosol] + Zinc [cytosol] => ADP C10H12N5O10P2 [cytosol] + H+ [cytosol] + Phosphate [cytosol] + Zinc [periplasm]

90. Zinc (Zn+2) transport via ABC system (periplasm) (ZNabcpp), EC 3.6.3.5
   ATP C10H12N5O13P3 [cytosol] + H2O [cytosol] + Zinc [periplasm] => Zinc [cytosol] + ADP C10H12N5O10P2 [cytosol] + H+ [cytosol] + Phosphate [cytosol]

91. Zinc (Zn+2) transport out via proton antiport (periplasm) (ZN2t3pp)
   Zinc [cytosol] + H+ [periplasm] => H+ [cytosol] + Zinc [periplasm]